Fatty acid metabolism - Sulfurisphaera tokodaii
KEGG pathway sto01212
Organism: Sulfurisphaera tokodaii (Prokaryotes > Archaea > Thermoproteota > Sulfurisphaera)
Projected from a reference pathway through KEGG orthologs, so not all of it need apply to this organism.
Class: Pathway map

Reactions
- Acetoacetyl-[acp] => (3R)-3-Hydroxybutanoyl-[acyl-carrier protein]. (3R)-3-Hydroxybutanoyl-[acyl-carrier protein] + NADP+ <=> Acetoacetyl-[acp] + NADPH + H+ (R04533, EC 1.1.1.100). Catalysed by 3-oxoacyl-[acyl-carrier protein] reductase: fabG (STK_00700), fabG (STK_11090), STK_12990, fabG (STK_18680), STK_22390.
- 3-Oxohexanoyl-[acp] => (3R)-3-Hydroxyhexanoyl-[acyl-carrier protein]. (3R)-3-Hydroxyhexanoyl-[acyl-carrier protein] + NADP+ <=> 3-Oxohexanoyl-[acp] + NADPH + H+ (R04953, EC 1.1.1.100). Catalysed by 3-oxoacyl-[acyl-carrier protein] reductase: fabG, STK_12990, STK_22390.
- 3-Oxooctanoyl-[acp] => (3R)-3-Hydroxyoctanoyl-[acyl-carrier protein]. (3R)-3-Hydroxyoctanoyl-[acyl-carrier protein] + NADP+ <=> 3-Oxooctanoyl-[acp] + NADPH + H+ (R04536, EC 1.1.1.100). Catalysed by 3-oxoacyl-[acyl-carrier protein] reductase: fabG, STK_12990, STK_22390.
- 3-Oxodecanoyl-[acp] => (3R)-3-Hydroxydecanoyl-[acyl-carrier protein]. (3R)-3-Hydroxydecanoyl-[acyl-carrier protein] + NADP+ <=> 3-Oxodecanoyl-[acp] + NADPH (R04534, EC 1.1.1.100). Catalysed by 3-oxoacyl-[acyl-carrier protein] reductase: fabG, STK_12990, STK_22390.
- 3-Oxododecanoyl-[acp] => (3R)-3-Hydroxydodecanoyl-[acyl-carrier protein]. (3R)-3-Hydroxydodecanoyl-[acyl-carrier protein] + NADP+ <=> 3-Oxododecanoyl-[acp] + NADPH + H+ (R04964, EC 1.1.1.100). Catalysed by 3-oxoacyl-[acyl-carrier protein] reductase: fabG, STK_12990, STK_22390.
- 3-Oxotetradecanoyl-[acp] => (3R)-3-Hydroxytetradecanoyl-[acyl-carrier protein]. (3R)-3-Hydroxytetradecanoyl-[acyl-carrier protein] + NADP+ <=> 3-Oxotetradecanoyl-[acp] + NADPH + H+ (R04566, EC 1.1.1.100). Catalysed by 3-oxoacyl-[acyl-carrier protein] reductase: fabG, STK_12990, STK_22390.
- 3-Oxohexadecanoyl-[acp] => (3R)-3-Hydroxypalmitoyl-[acyl-carrier protein]. (3R)-3-Hydroxypalmitoyl-[acyl-carrier protein] + NADP+ <=> 3-Oxohexadecanoyl-[acp] + NADPH + H+ (R04543, EC 1.1.1.100). Catalysed by 3-oxoacyl-[acyl-carrier protein] reductase: fabG, STK_12990, STK_22390.
- Palmitoyl-CoA => trans-Hexadec-2-enoyl-CoA. Palmitoyl-CoA + FAD <=> trans-Hexadec-2-enoyl-CoA + FADH2 (R01279, EC 1.3.8.7). Catalysed by acyl-CoA dehydrogenase: STK_00660.
- trans-Hexadec-2-enoyl-CoA <=> (S)-3-Hydroxyhexadecanoyl-CoA. (S)-3-Hydroxyhexadecanoyl-CoA <=> trans-Hexadec-2-enoyl-CoA + H2O (R04738, EC 4.2.1.17). Catalysed by enoyl-CoA hydratase: STK_24160.
- Tetradecanoyl-CoA => trans-Tetradec-2-enoyl-CoA. Tetradecanoyl-CoA + FAD <=> trans-Tetradec-2-enoyl-CoA + FADH2 (R03990, EC 1.3.8.7). Catalysed by acyl-CoA dehydrogenase: STK_00660.
- trans-Tetradec-2-enoyl-CoA <=> (S)-3-Hydroxytetradecanoyl-CoA. (S)-3-Hydroxytetradecanoyl-CoA <=> trans-Tetradec-2-enoyl-CoA + H2O (R04740, EC 4.2.1.17). Catalysed by enoyl-CoA hydratase: STK_24160.
- Lauroyl-CoA => 2-trans-Dodecenoyl-CoA. Lauroyl-CoA + FAD <=> 2-trans-Dodecenoyl-CoA + FADH2 (R03857, EC 1.3.8.7). Catalysed by acyl-CoA dehydrogenase: STK_00660.
- 2-trans-Dodecenoyl-CoA <=> (S)-3-Hydroxydodecanoyl-CoA. (S)-3-Hydroxydodecanoyl-CoA <=> 2-trans-Dodecenoyl-CoA + H2O (R04170, EC 4.2.1.17). Catalysed by enoyl-CoA hydratase: STK_24160.
- Decanoyl-CoA => trans-Dec-2-enoyl-CoA. Decanoyl-CoA + FAD <=> trans-Dec-2-enoyl-CoA + FADH2 (R04754, EC 1.3.8.7). Catalysed by acyl-CoA dehydrogenase: STK_00660.
- trans-Dec-2-enoyl-CoA <=> (S)-Hydroxydecanoyl-CoA. (S)-Hydroxydecanoyl-CoA <=> trans-Dec-2-enoyl-CoA + H2O (R04744, EC 4.2.1.17). Catalysed by enoyl-CoA hydratase: STK_24160.
- Octanoyl-CoA => trans-Oct-2-enoyl-CoA. Octanoyl-CoA + FAD <=> trans-Oct-2-enoyl-CoA + FADH2 (R03777, EC 1.3.8.7). Catalysed by acyl-CoA dehydrogenase: STK_00660.
- trans-Oct-2-enoyl-CoA <=> (S)-3-Hydroxyoctanoyl-CoA. (S)-3-Hydroxyoctanoyl-CoA <=> trans-Oct-2-enoyl-CoA + H2O (R04746, EC 4.2.1.17). Catalysed by enoyl-CoA hydratase: STK_24160.
- Hexanoyl-CoA => trans-Hex-2-enoyl-CoA. Hexanoyl-CoA + FAD <=> trans-Hex-2-enoyl-CoA + FADH2 (R04751, EC 1.3.8.7). Catalysed by acyl-CoA dehydrogenase: STK_00660.
- trans-Hex-2-enoyl-CoA <=> (S)-Hydroxyhexanoyl-CoA. (S)-Hydroxyhexanoyl-CoA <=> trans-Hex-2-enoyl-CoA + H2O (R04749, EC 4.2.1.17). Catalysed by enoyl-CoA hydratase: STK_24160.
- 3-Oxohexanoyl-CoA <=> Butanoyl-CoA + Acetyl-CoA. Acetyl-CoA + Butanoyl-CoA <=> CoA + 3-Oxohexanoyl-CoA (R01177, EC 2.3.1.9). Catalysed by acetyl-CoA C-acetyltransferase: STK_00790, STK_00960, STK_05140, STK_13500, STK_17990, STK_18000, STK_24180.
- Butanoyl-CoA <=> Crotonoyl-CoA. Butanoyl-CoA + FAD <=> FADH2 + Crotonoyl-CoA (R01175, EC 1.3.8.7). Catalysed by acyl-CoA dehydrogenase: STK_00660.
- Crotonoyl-CoA <=> (S)-3-Hydroxybutanoyl-CoA. (S)-3-Hydroxybutanoyl-CoA <=> Crotonoyl-CoA + H2O (R03026, EC 4.2.1.17). Catalysed by enoyl-CoA hydratase: STK_24160.
- Acetoacetyl-CoA <=> Acetyl-CoA. 2 Acetyl-CoA <=> CoA + Acetoacetyl-CoA (R00238, EC 2.3.1.9). Catalysed by acetyl-CoA C-acetyltransferase: STK_00790, STK_00960, STK_05140, STK_13500, STK_17990, STK_18000, STK_24180.
- Hexadecanoic acid => Palmitoyl-CoA. ATP + Hexadecanoic acid + CoA <=> AMP + Palmitoyl-CoA + Diphosphate (R01280, EC 6.2.1.3). Catalysed by long-chain-fatty-acid---CoA ligase: fadD (STK_11120), STK_13880.
- 3-Oxostearoyl-[acp] => (3R)-3-Hydroxyoctadecanoyl-[acyl-carrier protein]. 3-Oxostearoyl-[acp] + NADPH + H+ <=> (3R)-3-Hydroxyoctadecanoyl-[acyl-carrier protein] + NADP+ (R07763, EC 1.1.1.100). Catalysed by 3-oxoacyl-[acyl-carrier protein] reductase: fabG, STK_12990, STK_22390.

Modules complete in this genome
- beta-Oxidation, acyl-CoA synthesis (M00086)
